A KEGG organism pathway
Organism: Pseudomonas batumici (Prokaryotes > Bacteria > other Gammaproteobacteria > Pseudomonas)
Derived from the reference map by orthology, which does not show that the pathway is active here.
Only part of this genome's gene assignments is listed here. (part 2 of 6)

Reaction sequence 10
(1) D-Glyceraldehyde 3-phosphate + Pyruvate <=> 1-Deoxy-D-xylulose 5-phosphate. Pyruvate + D-Glyceraldehyde 3-phosphate <=> 1-Deoxy-D-xylulose 5-phosphate + CO2 (R05636, EC 2.2.1.7). Catalysed by 1-deoxy-D-xylulose-5-phosphate synthase: dxs (NUH87_20810).
(2) 1-Deoxy-D-xylulose 5-phosphate <=> 2-C-Methyl-D-erythritol 4-phosphate. 2-C-Methyl-D-erythritol 4-phosphate + NADP+ <=> 1-Deoxy-D-xylulose 5-phosphate + NADPH + H+ (R05688, EC 1.1.1.267). Catalysed by 1-deoxy-D-xylulose-5-phosphate reductoisomerase: ispC (NUH87_11565).
(3) 2-C-Methyl-D-erythritol 4-phosphate <=> 4-(Cytidine 5'-diphospho)-2-C-methyl-D-erythritol. 2-C-Methyl-D-erythritol 4-phosphate + CTP <=> 4-(Cytidine 5'-diphospho)-2-C-methyl-D-erythritol + Diphosphate (R05633, EC 2.7.7.60). Catalysed by 2-C-methyl-D-erythritol 4-phosphate cytidylyltransferase: ispD (NUH87_11485).
(4) 4-(Cytidine 5'-diphospho)-2-C-methyl-D-erythritol <=> 2-Phospho-4-(cytidine 5'-diphospho)-2-C-methyl-D-erythritol. 4-(Cytidine 5'-diphospho)-2-C-methyl-D-erythritol + ATP <=> 2-Phospho-4-(cytidine 5'-diphospho)-2-C-methyl-D-erythritol + ADP (R05634, EC 2.7.1.148). Catalysed by 4-diphosphocytidyl-2-C-methyl-D-erythritol kinase: ispE (NUH87_12950).
(5) 2-Phospho-4-(cytidine 5'-diphospho)-2-C-methyl-D-erythritol <=> 2-C-Methyl-D-erythritol 2,4-cyclodiphosphate. 2-Phospho-4-(cytidine 5'-diphospho)-2-C-methyl-D-erythritol <=> 2-C-Methyl-D-erythritol 2,4-cyclodiphosphate + CMP (R05637, EC 4.6.1.12). Catalysed by 2-C-methyl-D-erythritol 2,4-cyclodiphosphate synthase: ispF (NUH87_11465).
(6) 2-C-Methyl-D-erythritol 2,4-cyclodiphosphate <=> 1-Hydroxy-2-methyl-2-butenyl 4-diphosphate. 2-C-Methyl-D-erythritol 2,4-cyclodiphosphate + 2 Reduced ferredoxin <=> 1-Hydroxy-2-methyl-2-butenyl 4-diphosphate + H2O + 2 Oxidized ferredoxin (R08689, EC 1.17.7.1). Catalysed by (E)-4-hydroxy-3-methylbut-2-enyl-diphosphate synthase: ispG (NUH87_22710). Alternatively: 1-Hydroxy-2-methyl-2-butenyl 4-diphosphate + H2O + Oxidized flavodoxin <=> 2-C-Methyl-D-erythritol 2,4-cyclodiphosphate + Reduced flavodoxin (R10859, EC 1.17.7.3). Catalysed by (E)-4-hydroxy-3-methylbut-2-enyl-diphosphate synthase: ispG.
(7) 1-Hydroxy-2-methyl-2-butenyl 4-diphosphate <=> Isopentenyl diphosphate. 1-Hydroxy-2-methyl-2-butenyl 4-diphosphate + 2 Reduced ferredoxin + 2 H+ <=> Isopentenyl diphosphate + 2 Oxidized ferredoxin + H2O (R05884, EC 1.17.7.4). Catalysed by 4-hydroxy-3-methylbut-2-en-1-yl diphosphate reductase: ispH (NUH87_21590).
(8) Isopentenyl diphosphate <=> Dimethylallyl diphosphate (R01123, EC 5.3.3.2). Catalysed by isopentenyl-diphosphate Delta-isomerase: idi (NUH87_02965).

Reaction sequence 11
(1) Oxaloacetate + Propanoyl-CoA <=> 2-Methylcitrate. 2-Methylcitrate + CoA <=> Propanoyl-CoA + Oxaloacetate + H2O (R00931, EC 2.3.3.5). Catalysed by 2-methylcitrate synthase: prpC (NUH87_25235).
(2) 2-Methylcitrate <=> 2-Methyl-trans-aconitate. 2-Methylcitrate <=> 2-Methyl-trans-aconitate + H2O (R11263, EC 4.2.1.117). Catalysed by 2-methylcitrate dehydratase (2-methyl-trans-aconitate forming): acnD (NUH87_25240).
(3) 2-Methyl-trans-aconitate <=> (Z)-But-2-ene-1,2,3-tricarboxylate (R11264, EC 5.3.3.-). Catalysed by 2-methylaconitate isomerase: prpF (NUH87_25245).
Alternative to steps 2-3: 2-Methylcitrate <=> (Z)-But-2-ene-1,2,3-tricarboxylate. 2-Methylcitrate <=> (Z)-But-2-ene-1,2,3-tricarboxylate + H2O (R04424, EC 4.2.1.79). Catalysed by 2-methylcitrate dehydratase: prpD (NUH87_25250).
(4) (Z)-But-2-ene-1,2,3-tricarboxylate <=> (2S,3R)-3-Hydroxybutane-1,2,3-tricarboxylate. (2S,3R)-3-Hydroxybutane-1,2,3-tricarboxylate <=> (Z)-But-2-ene-1,2,3-tricarboxylate + H2O (R04425, EC 4.2.1.99). Catalysed by aconitate hydratase 2 / 2-methylisocitrate dehydratase: acnB (NUH87_08400); aconitate hydratase A / 2-methylisocitrate dehydratase: acnA (NUH87_27180).
(5) (2S,3R)-3-Hydroxybutane-1,2,3-tricarboxylate <=> Succinate. (2S,3R)-3-Hydroxybutane-1,2,3-tricarboxylate <=> Pyruvate + Succinate (R00409, EC 4.1.3.30). Catalysed by isocitrate/methylisocitrate lyase: aceA (NUH87_27810); methylisocitrate lyase: prpB (NUH87_25230).
(6) Succinate <=> Fumarate. Quinone + Succinate <=> Hydroquinone + Fumarate (R02164, EC 1.3.5.1). Catalysed by succinate dehydrogenase flavoprotein subunit: sdhA (NUH87_24860); succinate dehydrogenase iron-sulfur subunit: NUH87_24865; succinate dehydrogenase cytochrome b subunit: sdhC (NUH87_24850); succinate dehydrogenase membrane anchor subunit: sdhD (NUH87_24855).
(7) Fumarate <=> (S)-Malate. (S)-Malate <=> Fumarate + H2O (R01082, EC 4.2.1.2). Catalysed by fumarate hydratase, class II: NUH87_03900, NUH87_09080.
(8) (S)-Malate <=> Oxaloacetate. (S)-Malate + Quinone <=> Oxaloacetate + Hydroquinone (R00361, EC 1.1.5.4). Catalysed by malate dehydrogenase (quinone): mqo (NUH87_02055), mqo (NUH87_21970).

Reaction sequence 12
(1) L-Glutamyl-tRNA(Glu) <=> (S)-4-Amino-5-oxopentanoate. Reaction R04109 (hemA), as in step 2 of reaction sequence 5.
(2) (S)-4-Amino-5-oxopentanoate <=> 5-Aminolevulinate. Reaction R02272 (hemL), as in step 3 of reaction sequence 5.
(3) 5-Aminolevulinate <=> Porphobilinogen. Reaction R00036 (hemB), as in step 4 of reaction sequence 5.
(4) Porphobilinogen <=> Hydroxymethylbilane. Reaction R00084 (hemC), as in step 5 of reaction sequence 5.
(5) Hydroxymethylbilane <=> Uroporphyrinogen III. Reaction R03165 (NUH87_18310), as in step 6 of reaction sequence 5.
(6) Uroporphyrinogen III <=> Precorrin 2. 2 S-Adenosyl-L-methionine + Uroporphyrinogen III <=> 2 S-Adenosyl-L-homocysteine + Precorrin 2 (R03194, EC 2.1.1.107). Catalysed by uroporphyrin-III C-methyltransferase / precorrin-2 dehydrogenase / sirohydrochlorin ferrochelatase: cysG (NUH87_27920); uroporphyrin-III C-methyltransferase: cobA (NUH87_25800).
(7) Precorrin 2 <=> Sirohydrochlorin. Precorrin 2 + NAD+ <=> Sirohydrochlorin + NADH + H+ (R03947, EC 1.3.1.76). Catalysed by uroporphyrin-III C-methyltransferase / precorrin-2 dehydrogenase / sirohydrochlorin ferrochelatase: cysG.
(8) Sirohydrochlorin <=> Siroheme. Siroheme + 2 H+ <=> Fe2+ + Sirohydrochlorin (R02864, EC 4.99.1.4). Catalysed by uroporphyrin-III C-methyltransferase / precorrin-2 dehydrogenase / sirohydrochlorin ferrochelatase: cysG.

Reaction sequence 13
(1) GTP <=> Formamidopyrimidine nucleoside triphosphate. GTP + H2O <=> Formamidopyrimidine nucleoside triphosphate (R00428, EC 3.5.4.16). Catalysed by GTP cyclohydrolase IA: folE (NUH87_12580), folE (NUH87_26545); GTP cyclohydrolase IB: folE2 (NUH87_17405).
(2) Formamidopyrimidine nucleoside triphosphate <=> 2,5-Diaminopyrimidine nucleoside triphosphate. Formamidopyrimidine nucleoside triphosphate + H2O <=> 2,5-Diaminopyrimidine nucleoside triphosphate + Formate (R05046, EC 3.5.4.16). Catalysed by GTP cyclohydrolase IA: folE; GTP cyclohydrolase IB: folE2.
(3) 2,5-Diaminopyrimidine nucleoside triphosphate <=> 2,5-Diamino-6-(5'-triphosphoryl-3',4'-trihydroxy-2'-oxopentyl)-amino-4-oxopyrimidine (R05048, EC 3.5.4.16). Catalysed by GTP cyclohydrolase IA: folE; GTP cyclohydrolase IB: folE2.
(4) 2,5-Diamino-6-(5'-triphosphoryl-3',4'-trihydroxy-2'-oxopentyl)-amino-4-oxopyrimidine <=> 7,8-Dihydroneopterin 3'-triphosphate. 7,8-Dihydroneopterin 3'-triphosphate + H2O <=> 2,5-Diamino-6-(5'-triphosphoryl-3',4'-trihydroxy-2'-oxopentyl)-amino-4-oxopyrimidine (R04639, EC 3.5.4.16). Catalysed by GTP cyclohydrolase IA: folE; GTP cyclohydrolase IB: folE2.
(5) 7,8-Dihydroneopterin 3'-triphosphate <=> 6-Carboxy-5,6,7,8-tetrahydropterin. 7,8-Dihydroneopterin 3'-triphosphate + H2O <=> 6-Carboxy-5,6,7,8-tetrahydropterin + Acetaldehyde + Triphosphate (R09959, EC 4.1.2.50). Catalysed by 6-pyruvoyltetrahydropterin/6-carboxytetrahydropterin synthase: queD (NUH87_27695), queD (NUH87_28365).
(6) 6-Carboxy-5,6,7,8-tetrahydropterin <=> 7-Carboxy-7-carbaguanine. 6-Carboxy-5,6,7,8-tetrahydropterin <=> 7-Carboxy-7-carbaguanine + Ammonia (R10002, EC 4.3.99.3). Catalysed by 7-carboxy-7-deazaguanine synthase: queE (NUH87_10255), queE (NUH87_28325).
(7) 7-Carboxy-7-carbaguanine <=> 7-Cyano-7-carbaguanine. 2 ATP + Ammonia + 7-Carboxy-7-carbaguanine <=> 2 AMP + 2 Diphosphate + 7-Cyano-7-carbaguanine (R09978, EC 6.3.4.20). Catalysed by 7-cyano-7-deazaguanine synthase: queC (NUH87_10250), queC (NUH87_28330).
(8) 7-Cyano-7-carbaguanine <=> 7-Aminomethyl-7-carbaguanine. 7-Aminomethyl-7-carbaguanine + 2 NADP+ <=> 7-Cyano-7-carbaguanine + 2 NADPH + 2 H+ (R07605, EC 1.7.1.13). Catalysed by 7-cyano-7-deazaguanine reductase: queF (NUH87_08405).

Reaction sequence 14 (genes listed for only part of it)
(1) L-Leucine <=> 4-Methyl-2-oxopentanoate. L-Leucine + 2-Oxoglutarate <=> 4-Methyl-2-oxopentanoate + L-Glutamate (R01090, EC 2.6.1.42). Catalysed by branched-chain amino acid aminotransferase: NUH87_05335.
(2) 4-Methyl-2-oxopentanoate + Enzyme N6-(lipoyl)lysine => [Dihydrolipoyllysine-residue (2-methylpropanoyl)transferase] S-(3-methylbutanoyl)dihydrolipoyllysine. 4-Methyl-2-oxopentanoate + Thiamin diphosphate <=> 3-Methyl-1-hydroxybutyl-ThPP + CO2 (R07601, EC 1.2.4.4). Catalysed by 2-oxoisovalerate dehydrogenase E1 component subunit alpha: NUH87_28155. Then: 3-Methyl-1-hydroxybutyl-ThPP + Enzyme N6-(lipoyl)lysine <=> [Dihydrolipoyllysine-residue (2-methylpropanoyl)transferase] S-(3-methylbutanoyl)dihydrolipoyllysine + Thiamin diphosphate (R07602, EC 1.2.4.4). Catalysed by 2-oxoisovalerate dehydrogenase E1 component subunit alpha: NUH87_28155.
(3) [Dihydrolipoyllysine-residue (2-methylpropanoyl)transferase] S-(3-methylbutanoyl)dihydrolipoyllysine <=> 3-Methylbutanoyl-CoA + Enzyme N6-(dihydrolipoyl)lysine. 3-Methylbutanoyl-CoA + Enzyme N6-(dihydrolipoyl)lysine <=> CoA + [Dihydrolipoyllysine-residue (2-methylpropanoyl)transferase] S-(3-methylbutanoyl)dihydrolipoyllysine (R04097, EC 2.3.1.168). Catalysed by 2-oxoisovalerate dehydrogenase E2 component (dihydrolipoyl transacylase): NUH87_28145.
(4) Enzyme N6-(dihydrolipoyl)lysine <=> Enzyme N6-(lipoyl)lysine. Enzyme N6-(dihydrolipoyl)lysine + NAD+ <=> Enzyme N6-(lipoyl)lysine + NADH + H+ (R07618, EC 1.8.1.4). Catalysed by dihydrolipoyl dehydrogenase: lpdA (NUH87_17330), lpdA (NUH87_24880), lpdA (NUH87_28140).
(5) From the product of step 3: 3-Methylbutanoyl-CoA <=> 3-Methylcrotonyl-CoA. 3-Methylbutanoyl-CoA + FAD <=> 3-Methylcrotonyl-CoA + FADH2 (R04095, EC 1.3.8.7). Catalysed by acyl-CoA dehydrogenase: NUH87_01900.
(6) 3-Methylcrotonyl-CoA <=> 3-Methylglutaconyl-CoA. Reaction R04138.
(7) 3-Methylglutaconyl-CoA <=> (S)-3-Hydroxy-3-methylglutaryl-CoA. Reaction R02085.
(8) (S)-3-Hydroxy-3-methylglutaryl-CoA <=> Acetoacetate. (S)-3-Hydroxy-3-methylglutaryl-CoA <=> Acetyl-CoA + Acetoacetate (R01360, EC 4.1.3.4). Catalysed by hydroxymethylglutaryl-CoA lyase: NUH87_04100.

Reaction sequence 15
(1) Oxaloacetate + Acetyl-CoA <=> Citrate. Citrate + CoA <=> Acetyl-CoA + H2O + Oxaloacetate (R00351, EC 2.3.3.1, 2.3.3.5). Catalysed by citrate synthase: gltA (NUH87_24845); 2-methylcitrate synthase: prpC.
(2) Citrate <=> Isocitrate. Citrate <=> cis-Aconitate + H2O (R01325, EC 4.2.1.3). Catalysed by aconitate hydratase 2 / 2-methylisocitrate dehydratase: acnB; aconitate hydratase A / 2-methylisocitrate dehydratase: acnA. Then: Isocitrate <=> cis-Aconitate + H2O (R01900, EC 4.2.1.3). Catalysed by aconitate hydratase 2 / 2-methylisocitrate dehydratase: acnB; aconitate hydratase A / 2-methylisocitrate dehydratase: acnA. Alternatively: Citrate <=> Isocitrate (R01324, EC 4.2.1.3). Catalysed by aconitate hydratase 2 / 2-methylisocitrate dehydratase: acnB; aconitate hydratase A / 2-methylisocitrate dehydratase: acnA.
(3) Isocitrate <=> 2-Oxoglutarate. Isocitrate + NADP+ <=> Oxalosuccinate + NADPH + H+ (R01899, EC 1.1.1.42). Catalysed by isocitrate dehydrogenase: icd (NUH87_27855). Then: Oxalosuccinate <=> 2-Oxoglutarate + CO2 (R00268, EC 1.1.1.42). Catalysed by isocitrate dehydrogenase: icd. Alternatively: Isocitrate + NADP+ <=> 2-Oxoglutarate + CO2 + NADPH + H+ (R00267, EC 1.1.1.42). Catalysed by isocitrate dehydrogenase: icd.

Reaction sequence 16
(1) D-Erythrose 4-phosphate <=> 4-Phospho-D-erythronate. D-Erythrose 4-phosphate + NAD+ + H2O <=> 4-Phospho-D-erythronate + NADH + H+ (R01825, EC 1.2.1.72). Catalysed by D-erythrose 4-phosphate dehydrogenase: epd (NUH87_19340).
(2) 4-Phospho-D-erythronate <=> 2-Oxo-3-hydroxy-4-phosphobutanoate. 4-Phospho-D-erythronate + NAD+ <=> 2-Oxo-3-hydroxy-4-phosphobutanoate + NADH + H+ (R04210, EC 1.1.1.290). Catalysed by erythronate-4-phosphate dehydrogenase: pdxB (NUH87_27200).
(3) 2-Oxo-3-hydroxy-4-phosphobutanoate <=> O-Phospho-4-hydroxy-L-threonine. O-Phospho-4-hydroxy-L-threonine + 2-Oxoglutarate <=> 2-Oxo-3-hydroxy-4-phosphobutanoate + L-Glutamate (R05085, EC 2.6.1.52). Catalysed by phosphoserine aminotransferase: serC (NUH87_09005).
(4) O-Phospho-4-hydroxy-L-threonine <=> 2-Amino-3-oxo-4-phosphonooxybutyrate. O-Phospho-4-hydroxy-L-threonine + NAD+ <=> 2-Amino-3-oxo-4-phosphonooxybutyrate + NADH + H+ (R05681, EC 1.1.1.262). Catalysed by 4-hydroxythreonine-4-phosphate dehydrogenase: pdxA (NUH87_20185).
(5) 2-Amino-3-oxo-4-phosphonooxybutyrate <=> 3-Amino-2-oxopropyl phosphate. 2-Amino-3-oxo-4-phosphonooxybutyrate <=> 3-Amino-2-oxopropyl phosphate + CO2 (R07406, EC 1.1.1.262). Catalysed by 4-hydroxythreonine-4-phosphate dehydrogenase: pdxA.
(6) 3-Amino-2-oxopropyl phosphate <=> Pyridoxine phosphate. 3-Amino-2-oxopropyl phosphate + 1-Deoxy-D-xylulose 5-phosphate <=> Pyridoxine phosphate + Orthophosphate + 2 H2O (R05838, EC 2.6.99.2). Catalysed by pyridoxine 5-phosphate synthase: pdxJ (NUH87_12065).
(7) Pyridoxine phosphate <=> Pyridoxal phosphate. Pyridoxine phosphate + Oxygen <=> Hydrogen peroxide + Pyridoxal phosphate (R00278, EC 1.4.3.5). Catalysed by pyridoxamine 5'-phosphate oxidase: pdxH (NUH87_11375).

Reaction sequence 17
(1) Betaine <=> N,N-Dimethylglycine. Betaine + NADH + H+ + Oxygen <=> N,N-Dimethylglycine + NAD+ + Formaldehyde + H2O (R13016, EC 1.14.13.251). Catalysed by glycine betaine monooxygenase A: gbcA (NUH87_19585); glycine betaine monooxygenase B: gbcB (NUH87_19590).
(2) N,N-Dimethylglycine <=> Sarcosine. N,N-Dimethylglycine + 2 Oxidized ferredoxin + H2O <=> Sarcosine + Formaldehyde + 2 Reduced ferredoxin + 2 H+ (R13028, EC 1.5.7.3). Catalysed by N,N-dimethylglycine/sarcosine dehydrogenase: dgcA (NUH87_19550); N,N-dimethylglycine/sarcosine dehydrogenase ferredoxin subunit: dgcB (NUH87_19555).
(3) Sarcosine <=> Glycine. Sarcosine + H2O + Oxygen <=> Glycine + Formaldehyde + Hydrogen peroxide (R00610, EC 1.5.3.1). Catalysed by sarcosine oxidase, subunit gamma: soxG (NUH87_19635). Alternatively: Sarcosine + Tetrahydrofolate + Oxygen <=> Glycine + 5,10-Methylenetetrahydrofolate + Hydrogen peroxide (R12967, EC 1.5.3.24). Catalysed by sarcosine oxidase, subunit gamma: soxG. Alternatively: Sarcosine + 2 Oxidized ferredoxin + H2O <=> Glycine + Formaldehyde + 2 Reduced ferredoxin + 2 H+ (R13029, EC 1.5.7.3). Catalysed by N,N-dimethylglycine/sarcosine dehydrogenase: dgcA; N,N-dimethylglycine/sarcosine dehydrogenase ferredoxin subunit: dgcB.
(4) Glycine <=> L-Serine. 5,10-Methylenetetrahydrofolate + Glycine + H2O <=> Tetrahydrofolate + L-Serine (R00945, EC 2.1.2.1). Catalysed by glycine hydroxymethyltransferase: NUH87_19615.
(5) L-Serine <=> Pyruvate. L-Serine <=> Pyruvate + Ammonia (R00220, EC 4.3.1.19). Catalysed by threonine dehydratase: NUH87_03580.

Reaction sequence 18 (genes listed for only part of it)
(1) Chorismate <=> 4-Hydroxybenzoate. Reaction R01302.
(2) 4-Hydroxybenzoate + all-trans-Polyprenyl diphosphate <=> 4-Hydroxy-3-polyprenylbenzoate. all-trans-Polyprenyl diphosphate + 4-Hydroxybenzoate <=> 4-Hydroxy-3-polyprenylbenzoate + Diphosphate (R05000, EC 2.5.1.39). Catalysed by 4-hydroxybenzoate polyprenyltransferase: ubiA (NUH87_17695).
(3) 4-Hydroxy-3-polyprenylbenzoate <=> 2-Polyprenylphenol. 2-Polyprenylphenol + CO2 <=> 4-Hydroxy-3-polyprenylbenzoate (R04985, EC 4.1.1.98). Catalysed by 4-hydroxy-3-polyprenylbenzoate decarboxylase: ubiD (NUH87_18470); flavin prenyltransferase: ubiX (NUH87_20965).
(4) 2-Polyprenylphenol <=> 2-Polyprenyl-6-hydroxyphenol. Reaction R08768.
(5) 2-Polyprenyl-6-hydroxyphenol <=> 2-Polyprenyl-6-methoxyphenol. 2-Polyprenyl-6-hydroxyphenol + S-Adenosyl-L-methionine <=> 2-Polyprenyl-6-methoxyphenol + S-Adenosyl-L-homocysteine (R08769, EC 2.1.1.222). Catalysed by 2-polyprenyl-6-hydroxyphenyl methylase / 3-demethylubiquinone-9 3-methyltransferase: ubiG (NUH87_09025).
(6) 2-Polyprenyl-6-methoxyphenol <=> 2-Methoxy-6-all-trans-polyprenyl-1,4-benzoquinol. 2-Polyprenyl-6-methoxyphenol + Oxygen <=> 2-Methoxy-6-all-trans-polyprenyl-1,4-benzoquinol + H2O (R12658, EC 1.14.13.-). Catalysed by 2-octaprenyl-6-methoxyphenol hydroxylase: ubiH (NUH87_18555).
(7) 2-Methoxy-6-all-trans-polyprenyl-1,4-benzoquinol <=> 5-Methoxy-2-methyl-3-(all-trans-polyprenyl)benzene-1,4-diol. S-Adenosyl-L-methionine + 2-Methoxy-6-all-trans-polyprenyl-1,4-benzoquinol <=> S-Adenosyl-L-homocysteine + 5-Methoxy-2-methyl-3-(all-trans-polyprenyl)benzene-1,4-diol (R09737, EC 2.1.1.201). Catalysed by demethylmenaquinone methyltransferase / 2-methoxy-6-polyprenyl-1,4-benzoquinol methylase: ubiE (NUH87_15325).
(8) 5-Methoxy-2-methyl-3-(all-trans-polyprenyl)benzene-1,4-diol <=> 3-Demethylubiquinol. Reaction R12067.
(9) 3-Demethylubiquinol <=> Ubiquinol. S-Adenosyl-L-methionine + 3-Demethylubiquinol <=> S-Adenosyl-L-homocysteine + Ubiquinol (R12657, EC 2.1.1.64). Catalysed by 2-polyprenyl-6-hydroxyphenyl methylase / 3-demethylubiquinone-9 3-methyltransferase: ubiG.

Reaction sequence 19 (genes listed for only part of it)
(1) L-Lysine <=> 5-Aminopentanamide. Reaction R00449.
(2) 5-Aminopentanamide <=> 5-Aminopentanoate. Reaction R02273.
(3) 5-Aminopentanoate <=> 5-Oxopentanoate. 5-Aminopentanoate + 2-Oxoglutarate <=> 5-Oxopentanoate + L-Glutamate (R02274, EC 2.6.1.48). Catalysed by 4-aminobutyrate aminotransferase / (S)-3-amino-2-methylpropionate transaminase / 5-aminovalerate transaminase: NUH87_23060; 5-aminovalerate/4-aminobutyrate aminotransferase: gabT (NUH87_16335).
(4) 5-Oxopentanoate <=> Glutarate. Reaction R02401.
(5) Glutarate + 2-Oxoglutarate <=> (S)-2-Hydroxyglutarate + Succinate. Reaction R12216.
(6) (S)-2-Hydroxyglutarate <=> 2-Oxoglutarate. (S)-2-Hydroxyglutarate + Quinone <=> 2-Oxoglutarate + Hydroquinone (R12217, EC 1.1.5.13). Catalysed by (S)-2-hydroxyglutarate dehydrogenase: lhgO (NUH87_07045).
(7) From the product of step 4: Glutarate <=> Glutaryl-CoA. Glutarate + Succinyl-CoA <=> Glutaryl-CoA + Succinate (R13035, EC 2.8.3.-). Catalysed by glutaryl-CoA transferase: NUH87_16565.
(8) Glutaryl-CoA <=> Crotonoyl-CoA. Reaction R02488.
(9) Crotonoyl-CoA <=> (S)-3-Hydroxybutanoyl-CoA. Reaction R03026 (fadB), as in step 26 of reaction sequence 1.
(10) (S)-3-Hydroxybutanoyl-CoA <=> Acetoacetyl-CoA. Reaction R01975 (fadB), as in step 27 of reaction sequence 1.
(11) Acetoacetyl-CoA <=> Acetyl-CoA. Reaction R00238 (NUH87_30335), as in step 28 of reaction sequence 1.

Reaction sequence 20 (genes listed for only part of it)
(1) D-Fructose 6-phosphate <=> D-Glucosamine 6-phosphate. Reaction R00768.
(2) D-Glucosamine 6-phosphate <=> alpha-D-Glucosamine 1-phosphate. alpha-D-Glucosamine 1-phosphate <=> D-Glucosamine 6-phosphate (R02060, EC 5.4.2.10). Catalysed by phosphoglucosamine mutase: glmM (NUH87_14180).
(3) alpha-D-Glucosamine 1-phosphate <=> N-Acetyl-alpha-D-glucosamine 1-phosphate. Acetyl-CoA + alpha-D-Glucosamine 1-phosphate <=> CoA + N-Acetyl-alpha-D-glucosamine 1-phosphate (R05332, EC 2.3.1.157). Catalysed by bifunctional UDP-N-acetylglucosamine pyrophosphorylase / glucosamine-1-phosphate N-acetyltransferase: glmU (NUH87_17280).
(4) N-Acetyl-alpha-D-glucosamine 1-phosphate <=> UDP-N-acetyl-alpha-D-glucosamine. UTP + N-Acetyl-alpha-D-glucosamine 1-phosphate <=> Diphosphate + UDP-N-acetyl-alpha-D-glucosamine (R00416, EC 2.7.7.23). Catalysed by bifunctional UDP-N-acetylglucosamine pyrophosphorylase / glucosamine-1-phosphate N-acetyltransferase: glmU.
(5) UDP-N-acetyl-alpha-D-glucosamine <=> UDP-N-acetyl-3-(1-carboxyvinyl)-D-glucosamine. Phosphoenolpyruvate + UDP-N-acetyl-alpha-D-glucosamine <=> UDP-N-acetyl-3-(1-carboxyvinyl)-D-glucosamine + Orthophosphate (R00660, EC 2.5.1.7). Catalysed by UDP-N-acetylglucosamine 1-carboxyvinyltransferase: murA (NUH87_12685).
(6) UDP-N-acetyl-3-(1-carboxyvinyl)-D-glucosamine <=> UDP-N-acetylmuramate. UDP-N-acetylmuramate + NAD+ <=> UDP-N-acetyl-3-(1-carboxyvinyl)-D-glucosamine + NADH + H+ (R03191, EC 1.3.1.98). Catalysed by UDP-N-acetylmuramate dehydrogenase: murB (NUH87_25450). Alternatively: UDP-N-acetylmuramate + NADP+ <=> UDP-N-acetyl-3-(1-carboxyvinyl)-D-glucosamine + NADPH + H+ (R03192, EC 1.3.1.98). Catalysed by UDP-N-acetylmuramate dehydrogenase: murB.

Reaction sequence 21
(1) L-Glutamate <=> N-Acetyl-L-glutamate. Acetyl-CoA + L-Glutamate <=> CoA + N-Acetyl-L-glutamate (R00259, EC 2.3.1.1). Catalysed by amino-acid N-acetyltransferase: argA (NUH87_18650).
(2) N-Acetyl-L-glutamate <=> N-Acetyl-L-glutamate 5-phosphate. ATP + N-Acetyl-L-glutamate <=> ADP + N-Acetyl-L-glutamate 5-phosphate (R02649, EC 2.7.2.8). Catalysed by acetylglutamate kinase: argB (NUH87_17985).
(3) N-Acetyl-L-glutamate 5-phosphate <=> N-Acetyl-L-glutamate 5-semialdehyde. N-Acetyl-L-glutamate 5-semialdehyde + Orthophosphate + NADP+ <=> N-Acetyl-L-glutamate 5-phosphate + NADPH + H+ (R03443, EC 1.2.1.38). Catalysed by N-acetyl-gamma-glutamyl-phosphate reductase: argC (NUH87_20345).
(4) N-Acetyl-L-glutamate 5-semialdehyde <=> N-Acetylornithine. N-Acetylornithine + 2-Oxoglutarate <=> N-Acetyl-L-glutamate 5-semialdehyde + L-Glutamate (R02283, EC 2.6.1.11). Catalysed by acetylornithine/N-succinyldiaminopimelate aminotransferase: NUH87_22435.
(5) N-Acetylornithine <=> L-Ornithine. N-Acetylornithine + H2O <=> Acetate + L-Ornithine (R00669, EC 3.5.1.16). Catalysed by acetylornithine deacetylase: argE (NUH87_18645).

Reaction sequence 22
(1) IMP <=> Xanthosine 5'-phosphate. IMP + NAD+ + H2O <=> Xanthosine 5'-phosphate + NADH + H+ (R01130, EC 1.1.1.205). Catalysed by IMP dehydrogenase: guaB (NUH87_22775).
(2) Xanthosine 5'-phosphate <=> GMP. ATP + Xanthosine 5'-phosphate + Ammonia <=> AMP + Diphosphate + GMP (R01230, EC 6.3.5.2). Catalysed by GMP synthase (glutamine-hydrolysing): guaA (NUH87_22780). Alternatively: ATP + Xanthosine 5'-phosphate + L-Glutamine + H2O <=> AMP + Diphosphate + GMP + L-Glutamate (R01231, EC 6.3.5.2). Catalysed by GMP synthase (glutamine-hydrolysing): guaA.
(3) GMP <=> GDP. ATP + GMP <=> ADP + GDP (R00332, EC 2.7.4.8). Catalysed by guanylate kinase: gmk (NUH87_17950).
(4) GDP <=> GTP. ATP + GDP <=> ADP + GTP (R00330, EC 2.7.4.6). Catalysed by nucleoside-diphosphate kinase: ndk (NUH87_22690).

Reaction sequence 23
(1) UMP <=> UDP. ATP + UMP <=> ADP + UDP (R00158, EC 2.7.4.22). Catalysed by uridylate kinase: pyrH (NUH87_11585).
(2) UDP <=> UTP. ATP + UDP <=> ADP + UTP (R00156, EC 2.7.4.6). Catalysed by nucleoside-diphosphate kinase: ndk.
(3) UTP <=> CTP. ATP + UTP + Ammonia <=> ADP + Orthophosphate + CTP (R00571, EC 6.3.4.2). Catalysed by CTP synthase: NUH87_11505. Alternatively: ATP + UTP + L-Glutamine + H2O <=> ADP + Orthophosphate + CTP + L-Glutamate (R00573, EC 6.3.4.2). Catalysed by CTP synthase: NUH87_11505.
(4) CTP <=> CDP. ATP + CDP <=> ADP + CTP (R00570, EC 2.7.4.6). Catalysed by nucleoside-diphosphate kinase: ndk.

Reaction sequence 24 (genes listed for only part of it)
(1) Oxaloacetate <=> Phosphoenolpyruvate. ATP + Oxaloacetate <=> ADP + Phosphoenolpyruvate + CO2 (R00341, EC 4.1.1.49). Catalysed by phosphoenolpyruvate carboxykinase (ATP): NUH87_18700.
(2) Phosphoenolpyruvate <=> 2-Phospho-D-glycerate. 2-Phospho-D-glycerate <=> Phosphoenolpyruvate + H2O (R00658, EC 4.2.1.11). Catalysed by enolase 1/2/3: eno (NUH87_11495).
(3) 2-Phospho-D-glycerate <=> 3-Phospho-D-glycerate (R01518, EC 5.4.2.12). Catalysed by 2,3-bisphosphoglycerate-independent phosphoglycerate mutase: gpmI (NUH87_15590).
(4) 3-Phospho-D-glycerate <=> 3-Phospho-D-glyceroyl phosphate. Reaction R01512.
(5) 3-Phospho-D-glyceroyl phosphate <=> D-Glyceraldehyde 3-phosphate. Reaction R01061 or R01063.
(6) D-Glyceraldehyde 3-phosphate <=> Glycerone phosphate (R01015, EC 5.3.1.1). Catalysed by triosephosphate isomerase (TIM): tpiA (NUH87_14175).
(7) Glycerone phosphate + D-Glyceraldehyde 3-phosphate <=> D-Fructose 1,6-bisphosphate. D-Fructose 1,6-bisphosphate <=> Glycerone phosphate + D-Glyceraldehyde 3-phosphate (R01068, EC 4.1.2.13). Catalysed by fructose-bisphosphate aldolase, class II: fba (NUH87_19360).
(8) D-Fructose 1,6-bisphosphate <=> D-Fructose 6-phosphate. Reaction R00762.

Reaction sequence 25
(1) L-Aspartate <=> Iminoaspartate. L-Aspartate + Oxygen <=> Iminoaspartate + Hydrogen peroxide (R00481, EC 1.4.3.16). Catalysed by L-aspartate oxidase: nadB (NUH87_23450).
(2) Iminoaspartate <=> Quinolinate. Quinolinate + 2 H2O + Orthophosphate <=> Iminoaspartate + Glycerone phosphate (R04292, EC 2.5.1.72). Catalysed by quinolinate synthase: nadA (NUH87_10220).
(3) Quinolinate <=> Nicotinate D-ribonucleotide. Nicotinate D-ribonucleotide + Diphosphate + CO2 <=> Quinolinate + 5-Phospho-alpha-D-ribose 1-diphosphate (R03348, EC 2.4.2.19). Catalysed by nicotinate-nucleotide pyrophosphorylase (carboxylating): nadC (NUH87_21765).
(4) Nicotinate D-ribonucleotide <=> Deamino-NAD+. ATP + Nicotinate D-ribonucleotide <=> Diphosphate + Deamino-NAD+ (R03005, EC 2.7.7.18). Catalysed by nicotinate-nucleotide adenylyltransferase: nadD (NUH87_21030).
(5) Deamino-NAD+ <=> NAD+. ATP + Deamino-NAD+ + Ammonia <=> AMP + Diphosphate + NAD+ (R00189, EC 6.3.1.5). Catalysed by NAD+ synthase: nadE (NUH87_05495), nadE (NUH87_14535).

Reaction sequence 26
(1) Pantothenate <=> D-4'-Phosphopantothenate. ATP + Pantothenate <=> ADP + D-4'-Phosphopantothenate (R03018, EC 2.7.1.33). Catalysed by type I pantothenate kinase: coaA (NUH87_10225).
(2) D-4'-Phosphopantothenate <=> (R)-4'-Phosphopantothenoyl-L-cysteine. CTP + D-4'-Phosphopantothenate + L-Cysteine <=> CMP + Diphosphate + (R)-4'-Phosphopantothenoyl-L-cysteine (R04231, EC 6.3.2.5). Catalysed by phosphopantothenoylcysteine decarboxylase / phosphopantothenate---cysteine ligase: coaBC (NUH87_18000).
(3) (R)-4'-Phosphopantothenoyl-L-cysteine <=> Pantetheine 4'-phosphate. (R)-4'-Phosphopantothenoyl-L-cysteine <=> Pantetheine 4'-phosphate + CO2 (R03269, EC 4.1.1.36). Catalysed by phosphopantothenoylcysteine decarboxylase / phosphopantothenate---cysteine ligase: coaBC.
(4) Pantetheine 4'-phosphate <=> Dephospho-CoA. ATP + Pantetheine 4'-phosphate <=> Diphosphate + Dephospho-CoA (R03035, EC 2.7.7.3). Catalysed by pantetheine-phosphate adenylyltransferase: coaD (NUH87_18955).
(5) Dephospho-CoA <=> CoA. ATP + Dephospho-CoA <=> ADP + CoA (R00130, EC 2.7.1.24). Catalysed by dephospho-CoA kinase: coaE (NUH87_21715).

Reaction sequence 27
(1) L-Arginine <=> N2-Succinyl-L-arginine. Succinyl-CoA + L-Arginine <=> CoA + N2-Succinyl-L-arginine (R00832, EC 2.3.1.109). Catalysed by arginine N-succinyltransferase: aruF (NUH87_24020), astA (NUH87_24025), astA (NUH87_30395).
(2) N2-Succinyl-L-arginine <=> N2-Succinyl-L-ornithine. N2-Succinyl-L-arginine + 2 H2O <=> N2-Succinyl-L-ornithine + CO2 + 2 Ammonia (R04189, EC 3.5.3.23). Catalysed by succinylarginine dihydrolase: astB (NUH87_24035).
(3) N2-Succinyl-L-ornithine <=> N-Succinyl-L-glutamate 5-semialdehyde. N2-Succinyl-L-ornithine + 2-Oxoglutarate <=> N-Succinyl-L-glutamate 5-semialdehyde + L-Glutamate (R04217, EC 2.6.1.81). Catalysed by succinylornithine aminotransferase: NUH87_24015.
(4) N-Succinyl-L-glutamate 5-semialdehyde <=> N-Succinyl-L-glutamate. N-Succinyl-L-glutamate 5-semialdehyde + NAD+ + H2O <=> N-Succinyl-L-glutamate + NADH + H+ (R05049, EC 1.2.1.71). Catalysed by succinylglutamic semialdehyde dehydrogenase: astD (NUH87_24030).
(5) N-Succinyl-L-glutamate <=> L-Glutamate. N-Succinyl-L-glutamate + H2O <=> L-Glutamate + Succinate (R00411, EC 3.5.1.96). Catalysed by succinylglutamate desuccinylase: astE (NUH87_24045).

Reaction sequence 28 (genes listed for only part of it)
(1) Phosphoenolpyruvate + D-Erythrose 4-phosphate <=> 2-Dehydro-3-deoxy-D-arabino-heptonate 7-phosphate. Phosphoenolpyruvate + D-Erythrose 4-phosphate + H2O <=> 2-Dehydro-3-deoxy-D-arabino-heptonate 7-phosphate + Orthophosphate (R01826, EC 2.5.1.54). Catalysed by 3-deoxy-7-phosphoheptulonate synthase: NUH87_15855, NUH87_25170, NUH87_26355, NUH87_30450.
(2) 2-Dehydro-3-deoxy-D-arabino-heptonate 7-phosphate <=> 3-Dehydroquinate. 2-Dehydro-3-deoxy-D-arabino-heptonate 7-phosphate <=> 3-Dehydroquinate + Orthophosphate (R03083, EC 4.2.3.4). Catalysed by 3-dehydroquinate synthase: aroB (NUH87_15210).
(3) 3-Dehydroquinate <=> 3-Dehydroshikimate. Reaction R03084.
(4) 3-Dehydroshikimate <=> Shikimate. Reaction R02413.
(5) Shikimate <=> Shikimate 3-phosphate. ATP + Shikimate <=> ADP + Shikimate 3-phosphate (R02412, EC 2.7.1.71). Catalysed by shikimate kinase: aroK (NUH87_15215).
(6) Shikimate 3-phosphate <=> 5-O-(1-Carboxyvinyl)-3-phosphoshikimate. Reaction R03460.
(7) 5-O-(1-Carboxyvinyl)-3-phosphoshikimate <=> Chorismate. 5-O-(1-Carboxyvinyl)-3-phosphoshikimate <=> Chorismate + Orthophosphate (R01714, EC 4.2.3.5). Catalysed by chorismate synthase: aroC (NUH87_09220).

Reaction sequence 29 (genes listed for only part of it)
(1) Chorismate <=> Anthranilate. Chorismate + Ammonia <=> Anthranilate + Pyruvate + H2O (R00985, EC 4.1.3.27). Catalysed by anthranilate synthase component I: trpE (NUH87_20270); anthranilate synthase component II: NUH87_20280. Alternatively: Chorismate + L-Glutamine <=> Anthranilate + Pyruvate + L-Glutamate (R00986, EC 4.1.3.27). Catalysed by anthranilate synthase component I: trpE; anthranilate synthase component II: NUH87_20280.
(2) Anthranilate <=> N-(5-Phospho-D-ribosyl)anthranilate. Reaction R01073.
(3) N-(5-Phospho-D-ribosyl)anthranilate <=> 1-(2-Carboxyphenylamino)-1-deoxy-D-ribulose 5-phosphate. Reaction R03509.
(4) 1-(2-Carboxyphenylamino)-1-deoxy-D-ribulose 5-phosphate <=> Indoleglycerol phosphate. 1-(2-Carboxyphenylamino)-1-deoxy-D-ribulose 5-phosphate <=> Indoleglycerol phosphate + CO2 + H2O (R03508, EC 4.1.1.48). Catalysed by indole-3-glycerol phosphate synthase: trpC (NUH87_20290).
(5) Indoleglycerol phosphate <=> L-Tryptophan. L-Serine + Indoleglycerol phosphate <=> L-Tryptophan + D-Glyceraldehyde 3-phosphate + H2O (R02722, EC 4.2.1.20). Catalysed by tryptophan synthase alpha chain: trpA (NUH87_16940).

Reaction sequence 30
(1) L-Histidine <=> Urocanate. L-Histidine <=> Urocanate + Ammonia (R01168, EC 4.3.1.3). Catalysed by histidine ammonia-lyase: hutH (NUH87_15425).

The pathway described above: Metabolic pathways - Pseudomonas batumici
KEGG pathway pbam01100
